Lysine metabolism in Bifidobacterium dentium JCM 1195 DSM 20436
Subsystem of AGORA2 Bifidobacterium dentium JCM 1195 DSM 20436, a genome-scale metabolic model of Bifidobacterium dentium JCM 1195 DSM 20436, version 2.01. It holds 8 reactions and 5 genes.

- L-Aspartate 4-semialdehyde + Pyruvate -> 2,3-Dihydrodipicolinate + 2 H2O + H+ in the cytosol. dihydrodipicolinate synthase (EC 4.3.3.7), no gene assigned.
- 2,3-Dihydrodipicolinate + H+ + NADPH -> NADP+ + 2,3,4,5-Tetrahydrodipicolinate in the cytosol. dihydrodipicolinate reductase (NADPH) (EC 1.3.1.26), no gene assigned.
- H2O + Succinyl-CoA + 2,3,4,5-Tetrahydrodipicolinate -> CoA + N-Succinyl-2-L-amino-6-oxoheptanedioate in the cytosol. tetrahydrodipicolinate succinylase (EC 2.3.1.117), encoded by dapD.
- 2-Oxoglutarate + N-Succinyl-LL-2,6-diaminoheptanedioate <-> L-glutamate + N-Succinyl-2-L-amino-6-oxoheptanedioate in the cytosol. succinyldiaminopimelate transaminase (EC 2.6.1.17), encoded by BBDE_RS06290.
- L-2-Amino-6-oxopimelate -> H2O + H+ + 2,3,4,5-Tetrahydrodipicolinate in the cytosol. L-2-Amino-6-oxopimelate conversion to 2,3,4,5-Tetrahydrodipicolinate (spontaneous), no gene assigned.
- H2O + N-Succinyl-LL-2,6-diaminoheptanedioate -> LL-2,6-Diaminoheptanedioate + Succinate in the cytosol. succinyl-diaminopimelate desuccinylase (EC 3.5.1.18), encoded by dapE.
- LL-2,6-Diaminoheptanedioate <-> meso-2,6-Diaminoheptanedioate in the cytosol. diaminopimelate epimerase (EC 5.1.1.7), encoded by dapF.
- meso-2,6-Diaminoheptanedioate + H+ -> CO2 + L-lysine in the cytosol. diaminopimelate decarboxylase (EC 4.1.1.20), encoded by BBDE_RS09235.